Apolipoprotein A-V (gene APOA5, UniProt Q6Q788, HMDBP10986, locus 11q23); also called Apo-AV, ApoA-V, Apolipoprotein A5, Regeneration-associated protein 3 (part 6 of 46)

Organism: Homo sapiens

Associated metabolites
TG(15:0/18:4(6Z,9Z,12Z,15Z)/18:3(9Z,12Z,15Z)) (PMID 22718631); TG(15:0/18:4(6Z,9Z,12Z,15Z)/18:4(6Z,9Z,12Z,15Z)) (PMID 22718631); TG(15:0/18:4(6Z,9Z,12Z,15Z)/20:4(8Z,11Z,14Z,17Z)) (PMID 22718631); TG(15:0/18:4(6Z,9Z,12Z,15Z)/20:5(5Z,8Z,11Z,14Z,17Z)) (PMID 22718631); TG(15:0/18:4(6Z,9Z,12Z,15Z)/22:5(7Z,10Z,13Z,16Z,19Z)) (PMID 22718631); TG(15:0/18:4(6Z,9Z,12Z,15Z)/22:6(4Z,7Z,10Z,13Z,16Z,19Z)) (PMID 22718631); TG(15:0/18:4(6Z,9Z,12Z,15Z)/O-18:0) (PMID 22718631); TG(15:0/20:4(8Z,11Z,14Z,17Z)/15:0) (PMID 22718631); TG(15:0/20:4(8Z,11Z,14Z,17Z)/16:0) (PMID 22718631); TG(15:0/20:4(8Z,11Z,14Z,17Z)/18:0) (PMID 22718631); TG(15:0/20:4(8Z,11Z,14Z,17Z)/20:0) (PMID 22718631); TG(15:0/20:4(8Z,11Z,14Z,17Z)/22:0) (PMID 22718631); TG(15:0/20:4(8Z,11Z,14Z,17Z)/24:0) (PMID 22718631); TG(15:0/20:4(8Z,11Z,14Z,17Z)/14:1(9Z)) (PMID 22718631); TG(15:0/20:4(8Z,11Z,14Z,17Z)/16:1(9Z)) (PMID 22718631); TG(15:0/20:4(8Z,11Z,14Z,17Z)/18:1(11Z)) (PMID 22718631); TG(15:0/20:4(8Z,11Z,14Z,17Z)/18:1(9Z)) (PMID 22718631); TG(15:0/20:4(8Z,11Z,14Z,17Z)/20:1(11Z)) (PMID 22718631); TG(15:0/20:4(8Z,11Z,14Z,17Z)/20:3(5Z,8Z,11Z)) (PMID 22718631); TG(15:0/20:4(8Z,11Z,14Z,17Z)/22:1(13Z)) (PMID 22718631); TG(15:0/20:4(8Z,11Z,14Z,17Z)/24:1(15Z)) (PMID 22718631); TG(15:0/20:4(8Z,11Z,14Z,17Z)/18:2(9Z,12Z)) (PMID 22718631); TG(15:0/20:4(8Z,11Z,14Z,17Z)/18:3(6Z,9Z,12Z)) (PMID 22718631); TG(15:0/20:4(8Z,11Z,14Z,17Z)/20:2n6) (PMID 22718631); TG(15:0/20:4(8Z,11Z,14Z,17Z)/20:3n6) (PMID 22718631); TG(15:0/20:4(8Z,11Z,14Z,17Z)/20:4(5Z,8Z,11Z,14Z)) (PMID 22718631); TG(15:0/20:4(8Z,11Z,14Z,17Z)/22:2(13Z,16Z)) (PMID 22718631); TG(15:0/20:4(8Z,11Z,14Z,17Z)/22:4(7Z,10Z,13Z,16Z)) (PMID 22718631); TG(15:0/20:4(8Z,11Z,14Z,17Z)/22:5(4Z,7Z,10Z,13Z,16Z)) (PMID 22718631); TG(15:0/20:4(8Z,11Z,14Z,17Z)/18:3(9Z,12Z,15Z)) (PMID 22718631); TG(15:0/20:4(8Z,11Z,14Z,17Z)/18:4(6Z,9Z,12Z,15Z)) (PMID 22718631); TG(15:0/20:4(8Z,11Z,14Z,17Z)/20:4(8Z,11Z,14Z,17Z)) (PMID 22718631); TG(15:0/20:4(8Z,11Z,14Z,17Z)/20:5(5Z,8Z,11Z,14Z,17Z)) (PMID 22718631); TG(15:0/20:4(8Z,11Z,14Z,17Z)/22:5(7Z,10Z,13Z,16Z,19Z)) (PMID 22718631); TG(15:0/20:4(8Z,11Z,14Z,17Z)/22:6(4Z,7Z,10Z,13Z,16Z,19Z)) (PMID 22718631); TG(15:0/20:4(8Z,11Z,14Z,17Z)/O-18:0) (PMID 22718631); TG(15:0/20:5(5Z,8Z,11Z,14Z,17Z)/15:0) (PMID 22718631); TG(15:0/20:5(5Z,8Z,11Z,14Z,17Z)/16:0) (PMID 22718631); TG(15:0/20:5(5Z,8Z,11Z,14Z,17Z)/18:0) (PMID 22718631); TG(15:0/20:5(5Z,8Z,11Z,14Z,17Z)/20:0) (PMID 22718631); TG(15:0/20:5(5Z,8Z,11Z,14Z,17Z)/22:0) (PMID 22718631); TG(15:0/20:5(5Z,8Z,11Z,14Z,17Z)/24:0) (PMID 22718631); TG(15:0/20:5(5Z,8Z,11Z,14Z,17Z)/14:1(9Z)) (PMID 22718631); TG(15:0/20:5(5Z,8Z,11Z,14Z,17Z)/16:1(9Z)) (PMID 22718631); TG(15:0/20:5(5Z,8Z,11Z,14Z,17Z)/18:1(11Z)) (PMID 22718631); TG(15:0/20:5(5Z,8Z,11Z,14Z,17Z)/18:1(9Z)) (PMID 22718631); TG(15:0/20:5(5Z,8Z,11Z,14Z,17Z)/20:1(11Z)) (PMID 22718631); TG(15:0/20:5(5Z,8Z,11Z,14Z,17Z)/20:3(5Z,8Z,11Z)) (PMID 22718631); TG(15:0/20:5(5Z,8Z,11Z,14Z,17Z)/22:1(13Z)) (PMID 22718631); TG(15:0/20:5(5Z,8Z,11Z,14Z,17Z)/24:1(15Z)) (PMID 22718631); TG(15:0/20:5(5Z,8Z,11Z,14Z,17Z)/18:2(9Z,12Z)) (PMID 22718631); TG(15:0/20:5(5Z,8Z,11Z,14Z,17Z)/18:3(6Z,9Z,12Z)) (PMID 22718631); TG(15:0/20:5(5Z,8Z,11Z,14Z,17Z)/20:2n6) (PMID 22718631); TG(15:0/20:5(5Z,8Z,11Z,14Z,17Z)/20:3n6) (PMID 22718631); TG(15:0/20:5(5Z,8Z,11Z,14Z,17Z)/20:4(5Z,8Z,11Z,14Z)) (PMID 22718631); TG(15:0/20:5(5Z,8Z,11Z,14Z,17Z)/22:2(13Z,16Z)) (PMID 22718631); TG(15:0/20:5(5Z,8Z,11Z,14Z,17Z)/22:4(7Z,10Z,13Z,16Z)) (PMID 22718631); TG(15:0/20:5(5Z,8Z,11Z,14Z,17Z)/22:5(4Z,7Z,10Z,13Z,16Z)) (PMID 22718631); TG(15:0/20:5(5Z,8Z,11Z,14Z,17Z)/18:3(9Z,12Z,15Z)) (PMID 22718631); TG(15:0/20:5(5Z,8Z,11Z,14Z,17Z)/18:4(6Z,9Z,12Z,15Z)) (PMID 22718631); TG(15:0/20:5(5Z,8Z,11Z,14Z,17Z)/20:4(8Z,11Z,14Z,17Z)) (PMID 22718631); TG(15:0/20:5(5Z,8Z,11Z,14Z,17Z)/20:5(5Z,8Z,11Z,14Z,17Z)) (PMID 22718631); TG(15:0/20:5(5Z,8Z,11Z,14Z,17Z)/22:5(7Z,10Z,13Z,16Z,19Z)) (PMID 22718631); TG(15:0/20:5(5Z,8Z,11Z,14Z,17Z)/22:6(4Z,7Z,10Z,13Z,16Z,19Z)) (PMID 22718631); TG(15:0/20:5(5Z,8Z,11Z,14Z,17Z)/O-18:0) (PMID 22718631); TG(15:0/22:5(7Z,10Z,13Z,16Z,19Z)/15:0) (PMID 22718631); TG(15:0/22:5(7Z,10Z,13Z,16Z,19Z)/16:0) (PMID 22718631); TG(15:0/22:5(7Z,10Z,13Z,16Z,19Z)/18:0) (PMID 22718631); TG(15:0/22:5(7Z,10Z,13Z,16Z,19Z)/20:0) (PMID 22718631); TG(15:0/22:5(7Z,10Z,13Z,16Z,19Z)/22:0) (PMID 22718631); TG(15:0/22:5(7Z,10Z,13Z,16Z,19Z)/24:0) (PMID 22718631); TG(15:0/22:5(7Z,10Z,13Z,16Z,19Z)/14:1(9Z)) (PMID 22718631); TG(15:0/22:5(7Z,10Z,13Z,16Z,19Z)/16:1(9Z)) (PMID 22718631); TG(15:0/22:5(7Z,10Z,13Z,16Z,19Z)/18:1(11Z)) (PMID 22718631); TG(15:0/22:5(7Z,10Z,13Z,16Z,19Z)/18:1(9Z)) (PMID 22718631); TG(15:0/22:5(7Z,10Z,13Z,16Z,19Z)/20:1(11Z)) (PMID 22718631); TG(15:0/22:5(7Z,10Z,13Z,16Z,19Z)/20:3(5Z,8Z,11Z)) (PMID 22718631); TG(15:0/22:5(7Z,10Z,13Z,16Z,19Z)/22:1(13Z)) (PMID 22718631); TG(15:0/22:5(7Z,10Z,13Z,16Z,19Z)/24:1(15Z)) (PMID 22718631); TG(15:0/22:5(7Z,10Z,13Z,16Z,19Z)/18:2(9Z,12Z)) (PMID 22718631); TG(15:0/22:5(7Z,10Z,13Z,16Z,19Z)/18:3(6Z,9Z,12Z)) (PMID 22718631); TG(15:0/22:5(7Z,10Z,13Z,16Z,19Z)/20:2n6) (PMID 22718631); TG(15:0/22:5(7Z,10Z,13Z,16Z,19Z)/20:3n6) (PMID 22718631); TG(15:0/22:5(7Z,10Z,13Z,16Z,19Z)/20:4(5Z,8Z,11Z,14Z)) (PMID 22718631); TG(15:0/22:5(7Z,10Z,13Z,16Z,19Z)/22:2(13Z,16Z)) (PMID 22718631); TG(15:0/22:5(7Z,10Z,13Z,16Z,19Z)/22:4(7Z,10Z,13Z,16Z)) (PMID 22718631); TG(15:0/22:5(7Z,10Z,13Z,16Z,19Z)/22:5(4Z,7Z,10Z,13Z,16Z)) (PMID 22718631); TG(15:0/22:5(7Z,10Z,13Z,16Z,19Z)/18:3(9Z,12Z,15Z)) (PMID 22718631); TG(15:0/22:5(7Z,10Z,13Z,16Z,19Z)/18:4(6Z,9Z,12Z,15Z)) (PMID 22718631); TG(15:0/22:5(7Z,10Z,13Z,16Z,19Z)/20:4(8Z,11Z,14Z,17Z)) (PMID 22718631); TG(15:0/22:5(7Z,10Z,13Z,16Z,19Z)/20:5(5Z,8Z,11Z,14Z,17Z)) (PMID 22718631); TG(15:0/22:5(7Z,10Z,13Z,16Z,19Z)/22:5(7Z,10Z,13Z,16Z,19Z)) (PMID 22718631); TG(15:0/22:5(7Z,10Z,13Z,16Z,19Z)/22:6(4Z,7Z,10Z,13Z,16Z,19Z)) (PMID 22718631); TG(15:0/22:5(7Z,10Z,13Z,16Z,19Z)/O-18:0) (PMID 22718631); TG(15:0/22:6(4Z,7Z,10Z,13Z,16Z,19Z)/15:0) (PMID 22718631); TG(15:0/22:6(4Z,7Z,10Z,13Z,16Z,19Z)/16:0) (PMID 22718631); TG(15:0/22:6(4Z,7Z,10Z,13Z,16Z,19Z)/18:0) (PMID 22718631); TG(15:0/22:6(4Z,7Z,10Z,13Z,16Z,19Z)/20:0) (PMID 22718631); TG(15:0/22:6(4Z,7Z,10Z,13Z,16Z,19Z)/22:0) (PMID 22718631); TG(15:0/22:6(4Z,7Z,10Z,13Z,16Z,19Z)/24:0) (PMID 22718631); TG(15:0/22:6(4Z,7Z,10Z,13Z,16Z,19Z)/14:1(9Z)) (PMID 22718631); TG(15:0/22:6(4Z,7Z,10Z,13Z,16Z,19Z)/16:1(9Z)) (PMID 22718631); TG(15:0/22:6(4Z,7Z,10Z,13Z,16Z,19Z)/18:1(11Z)) (PMID 22718631); TG(15:0/22:6(4Z,7Z,10Z,13Z,16Z,19Z)/18:1(9Z)) (PMID 22718631); TG(15:0/22:6(4Z,7Z,10Z,13Z,16Z,19Z)/20:1(11Z)) (PMID 22718631); TG(15:0/22:6(4Z,7Z,10Z,13Z,16Z,19Z)/20:3(5Z,8Z,11Z)) (PMID 22718631); TG(15:0/22:6(4Z,7Z,10Z,13Z,16Z,19Z)/22:1(13Z)) (PMID 22718631); TG(15:0/22:6(4Z,7Z,10Z,13Z,16Z,19Z)/24:1(15Z)) (PMID 22718631); TG(15:0/22:6(4Z,7Z,10Z,13Z,16Z,19Z)/18:2(9Z,12Z)) (PMID 22718631); TG(15:0/22:6(4Z,7Z,10Z,13Z,16Z,19Z)/18:3(6Z,9Z,12Z)) (PMID 22718631); TG(15:0/22:6(4Z,7Z,10Z,13Z,16Z,19Z)/20:2n6) (PMID 22718631); TG(15:0/22:6(4Z,7Z,10Z,13Z,16Z,19Z)/20:3n6) (PMID 22718631); TG(15:0/22:6(4Z,7Z,10Z,13Z,16Z,19Z)/20:4(5Z,8Z,11Z,14Z)) (PMID 22718631); TG(15:0/22:6(4Z,7Z,10Z,13Z,16Z,19Z)/22:2(13Z,16Z)) (PMID 22718631); TG(15:0/22:6(4Z,7Z,10Z,13Z,16Z,19Z)/22:4(7Z,10Z,13Z,16Z)) (PMID 22718631); TG(15:0/22:6(4Z,7Z,10Z,13Z,16Z,19Z)/22:5(4Z,7Z,10Z,13Z,16Z)) (PMID 22718631); TG(15:0/22:6(4Z,7Z,10Z,13Z,16Z,19Z)/18:3(9Z,12Z,15Z)) (PMID 22718631); TG(15:0/22:6(4Z,7Z,10Z,13Z,16Z,19Z)/18:4(6Z,9Z,12Z,15Z)) (PMID 22718631); TG(15:0/22:6(4Z,7Z,10Z,13Z,16Z,19Z)/20:4(8Z,11Z,14Z,17Z)) (PMID 22718631); TG(15:0/22:6(4Z,7Z,10Z,13Z,16Z,19Z)/20:5(5Z,8Z,11Z,14Z,17Z)) (PMID 22718631); TG(15:0/22:6(4Z,7Z,10Z,13Z,16Z,19Z)/22:5(7Z,10Z,13Z,16Z,19Z)) (PMID 22718631); TG(15:0/22:6(4Z,7Z,10Z,13Z,16Z,19Z)/22:6(4Z,7Z,10Z,13Z,16Z,19Z)) (PMID 22718631); TG(15:0/22:6(4Z,7Z,10Z,13Z,16Z,19Z)/O-18:0) (PMID 22718631); TG(15:0/O-18:0/15:0) (PMID 22718631); TG(15:0/O-18:0/16:0) (PMID 22718631); TG(15:0/O-18:0/18:0) (PMID 22718631); TG(15:0/O-18:0/20:0) (PMID 22718631); TG(15:0/O-18:0/22:0) (PMID 22718631); TG(15:0/O-18:0/24:0) (PMID 22718631); TG(15:0/O-18:0/14:1(9Z)) (PMID 22718631); TG(15:0/O-18:0/16:1(9Z)) (PMID 22718631); TG(15:0/O-18:0/18:1(11Z)) (PMID 22718631); TG(15:0/O-18:0/18:1(9Z)) (PMID 22718631); TG(15:0/O-18:0/20:1(11Z)) (PMID 22718631); TG(15:0/O-18:0/20:3(5Z,8Z,11Z)) (PMID 22718631); TG(15:0/O-18:0/22:1(13Z)) (PMID 22718631); TG(15:0/O-18:0/24:1(15Z)) (PMID 22718631); TG(15:0/O-18:0/18:2(9Z,12Z)) (PMID 22718631); TG(15:0/O-18:0/18:3(6Z,9Z,12Z)) (PMID 22718631); TG(15:0/O-18:0/20:2n6) (PMID 22718631); TG(15:0/O-18:0/20:3n6) (PMID 22718631); TG(15:0/O-18:0/20:4(5Z,8Z,11Z,14Z)) (PMID 22718631); TG(15:0/O-18:0/22:2(13Z,16Z)) (PMID 22718631); TG(15:0/O-18:0/22:4(7Z,10Z,13Z,16Z)) (PMID 22718631); TG(15:0/O-18:0/22:5(4Z,7Z,10Z,13Z,16Z)) (PMID 22718631); TG(15:0/O-18:0/18:3(9Z,12Z,15Z)) (PMID 22718631); TG(15:0/O-18:0/18:4(6Z,9Z,12Z,15Z)) (PMID 22718631); TG(15:0/O-18:0/20:4(8Z,11Z,14Z,17Z)) (PMID 22718631); TG(15:0/O-18:0/20:5(5Z,8Z,11Z,14Z,17Z)) (PMID 22718631); TG(15:0/O-18:0/22:5(7Z,10Z,13Z,16Z,19Z)) (PMID 22718631); TG(15:0/O-18:0/22:6(4Z,7Z,10Z,13Z,16Z,19Z)) (PMID 22718631); TG(16:0/14:0/20:0) (PMID 22718631); TG(16:0/14:0/22:0) (PMID 22718631); TG(16:0/14:0/24:0) (PMID 22718631); TG(16:0/14:0/14:1(9Z)) (PMID 22718631); TG(16:0/14:0/18:1(11Z)) (PMID 22718631); TG(16:0/14:0/20:1(11Z)) (PMID 22718631); TG(16:0/14:0/20:3(5Z,8Z,11Z)) (PMID 22718631); TG(16:0/14:0/22:1(13Z)) (PMID 22718631); TG(16:0/14:0/24:1(15Z)) (PMID 22718631); TG(16:0/14:0/18:3(6Z,9Z,12Z)) (PMID 22718631); TG(16:0/14:0/20:2n6) (PMID 22718631); TG(16:0/14:0/20:3n6) (PMID 22718631); TG(16:0/14:0/20:4(5Z,8Z,11Z,14Z)) (PMID 22718631); TG(16:0/14:0/22:2(13Z,16Z)) (PMID 22718631); TG(16:0/14:0/22:4(7Z,10Z,13Z,16Z)) (PMID 22718631); TG(16:0/14:0/22:5(4Z,7Z,10Z,13Z,16Z)) (PMID 22718631); TG(16:0/14:0/18:3(9Z,12Z,15Z)) (PMID 22718631); TG(16:0/14:0/18:4(6Z,9Z,12Z,15Z)) (PMID 22718631); TG(16:0/14:0/20:4(8Z,11Z,14Z,17Z)) (PMID 22718631); TG(16:0/14:0/20:5(5Z,8Z,11Z,14Z,17Z)) (PMID 22718631); TG(16:0/14:0/22:5(7Z,10Z,13Z,16Z,19Z)) (PMID 22718631); TG(16:0/14:0/22:6(4Z,7Z,10Z,13Z,16Z,19Z)) (PMID 22718631); TG(16:0/14:0/O-18:0) (PMID 22718631); TG(16:0/15:0/16:0) (PMID 22718631); TG(16:0/15:0/18:0) (PMID 22718631); TG(16:0/15:0/20:0) (PMID 22718631); TG(16:0/15:0/22:0) (PMID 22718631); TG(16:0/15:0/24:0) (PMID 22718631); TG(16:0/15:0/14:1(9Z)) (PMID 22718631); TG(16:0/15:0/16:1(9Z)) (PMID 22718631); TG(16:0/15:0/18:1(11Z)) (PMID 22718631); TG(16:0/15:0/18:1(9Z)) (PMID 22718631); TG(16:0/15:0/20:1(11Z)) (PMID 22718631); TG(16:0/15:0/20:3(5Z,8Z,11Z)) (PMID 22718631); TG(16:0/15:0/22:1(13Z)) (PMID 22718631); TG(16:0/15:0/24:1(15Z)) (PMID 22718631); TG(16:0/15:0/18:2(9Z,12Z)) (PMID 22718631); TG(16:0/15:0/18:3(6Z,9Z,12Z)) (PMID 22718631); TG(16:0/15:0/20:2n6) (PMID 22718631); TG(16:0/15:0/20:3n6) (PMID 22718631); TG(16:0/15:0/20:4(5Z,8Z,11Z,14Z)) (PMID 22718631); TG(16:0/15:0/22:2(13Z,16Z)) (PMID 22718631); TG(16:0/15:0/22:4(7Z,10Z,13Z,16Z)) (PMID 22718631); TG(16:0/15:0/22:5(4Z,7Z,10Z,13Z,16Z)) (PMID 22718631); TG(16:0/15:0/18:3(9Z,12Z,15Z)) (PMID 22718631); TG(16:0/15:0/18:4(6Z,9Z,12Z,15Z)) (PMID 22718631); TG(16:0/15:0/20:4(8Z,11Z,14Z,17Z)) (PMID 22718631); TG(16:0/15:0/20:5(5Z,8Z,11Z,14Z,17Z)) (PMID 22718631); TG(16:0/15:0/22:5(7Z,10Z,13Z,16Z,19Z)) (PMID 22718631); TG(16:0/15:0/22:6(4Z,7Z,10Z,13Z,16Z,19Z)) (PMID 22718631); TG(16:0/15:0/O-18:0) (PMID 22718631); TG(16:0/16:0/22:0) (PMID 22718631); TG(16:0/16:0/24:0) (PMID 22718631); TG(16:0/16:0/14:1(9Z)) (PMID 22718631); TG(16:0/16:0/20:3(5Z,8Z,11Z)) (PMID 22718631); TG(16:0/16:0/22:1(13Z)) (PMID 22718631); TG(16:0/16:0/24:1(15Z)) (PMID 22718631); TG(16:0/16:0/18:3(6Z,9Z,12Z)) (PMID 22718631); TG(16:0/16:0/20:2n6) (PMID 22718631); TG(16:0/16:0/20:3n6) (PMID 22718631); TG(16:0/16:0/22:2(13Z,16Z)) (PMID 22718631); TG(16:0/16:0/22:4(7Z,10Z,13Z,16Z)) (PMID 22718631); TG(16:0/16:0/22:5(4Z,7Z,10Z,13Z,16Z)) (PMID 22718631); TG(16:0/16:0/18:4(6Z,9Z,12Z,15Z)) (PMID 22718631); TG(16:0/16:0/20:4(8Z,11Z,14Z,17Z)) (PMID 22718631); TG(16:0/16:0/20:5(5Z,8Z,11Z,14Z,17Z)) (PMID 22718631); TG(16:0/16:0/22:5(7Z,10Z,13Z,16Z,19Z)) (PMID 22718631); TG(16:0/16:0/O-18:0) (PMID 22718631); TG(16:0/18:0/16:0) (PMID 22718631); TG(16:0/18:0/22:0) (PMID 22718631); TG(16:0/18:0/24:0) (PMID 22718631); TG(16:0/18:0/14:1(9Z)) (PMID 22718631); TG(16:0/18:0/16:1(9Z)) (PMID 22718631); TG(16:0/18:0/18:1(11Z)) (PMID 22718631); TG(16:0/18:0/20:3(5Z,8Z,11Z)) (PMID 22718631); TG(16:0/18:0/22:1(13Z)) (PMID 22718631); TG(16:0/18:0/24:1(15Z)) (PMID 22718631); TG(16:0/18:0/18:3(6Z,9Z,12Z)) (PMID 22718631); TG(16:0/18:0/20:2n6) (PMID 22718631); TG(16:0/18:0/20:3n6) (PMID 22718631); TG(16:0/18:0/22:2(13Z,16Z)) (PMID 22718631); TG(16:0/18:0/22:4(7Z,10Z,13Z,16Z)) (PMID 22718631); TG(16:0/18:0/22:5(4Z,7Z,10Z,13Z,16Z)) (PMID 22718631); TG(16:0/18:0/18:3(9Z,12Z,15Z)) (PMID 22718631); TG(16:0/18:0/18:4(6Z,9Z,12Z,15Z)) (PMID 22718631); TG(16:0/18:0/20:4(8Z,11Z,14Z,17Z)) (PMID 22718631); TG(16:0/18:0/20:5(5Z,8Z,11Z,14Z,17Z)) (PMID 22718631); TG(16:0/18:0/22:5(7Z,10Z,13Z,16Z,19Z)) (PMID 22718631); TG(16:0/18:0/22:6(4Z,7Z,10Z,13Z,16Z,19Z)) (PMID 22718631); TG(16:0/18:0/O-18:0) (PMID 22718631); TG(16:0/20:0/16:0) (PMID 22718631); TG(16:0/20:0/18:0) (PMID 22718631); TG(16:0/20:0/22:0) (PMID 22718631); TG(16:0/20:0/24:0) (PMID 22718631); TG(16:0/20:0/14:1(9Z)) (PMID 22718631); TG(16:0/20:0/16:1(9Z)) (PMID 22718631); TG(16:0/20:0/18:1(11Z)) (PMID 22718631); TG(16:0/20:0/18:1(9Z)) (PMID 22718631); TG(16:0/20:0/20:3(5Z,8Z,11Z)) (PMID 22718631); TG(16:0/20:0/22:1(13Z)) (PMID 22718631); TG(16:0/20:0/24:1(15Z)) (PMID 22718631); TG(16:0/20:0/18:2(9Z,12Z)) (PMID 22718631); TG(16:0/20:0/18:3(6Z,9Z,12Z)) (PMID 22718631); TG(16:0/20:0/20:2n6) (PMID 22718631); TG(16:0/20:0/20:3n6) (PMID 22718631); TG(16:0/20:0/22:2(13Z,16Z)) (PMID 22718631); TG(16:0/20:0/22:4(7Z,10Z,13Z,16Z)) (PMID 22718631); TG(16:0/20:0/22:5(4Z,7Z,10Z,13Z,16Z)) (PMID 22718631); TG(16:0/20:0/18:3(9Z,12Z,15Z)) (PMID 22718631); TG(16:0/20:0/18:4(6Z,9Z,12Z,15Z)) (PMID 22718631); TG(16:0/20:0/20:4(8Z,11Z,14Z,17Z)) (PMID 22718631); TG(16:0/20:0/20:5(5Z,8Z,11Z,14Z,17Z)) (PMID 22718631); TG(16:0/20:0/22:5(7Z,10Z,13Z,16Z,19Z)) (PMID 22718631); TG(16:0/20:0/22:6(4Z,7Z,10Z,13Z,16Z,19Z)) (PMID 22718631); TG(16:0/20:0/O-18:0) (PMID 22718631); TG(16:0/22:0/16:0) (PMID 22718631); TG(16:0/22:0/18:0) (PMID 22718631); TG(16:0/22:0/20:0) (PMID 22718631); TG(16:0/22:0/22:0) (PMID 22718631); TG(16:0/22:0/24:0) (PMID 22718631); TG(16:0/22:0/14:1(9Z)) (PMID 22718631); TG(16:0/22:0/16:1(9Z)) (PMID 22718631); TG(16:0/22:0/18:1(11Z)) (PMID 22718631); TG(16:0/22:0/18:1(9Z)) (PMID 22718631); TG(16:0/22:0/20:1(11Z)) (PMID 22718631); TG(16:0/22:0/20:3(5Z,8Z,11Z)) (PMID 22718631); TG(16:0/22:0/22:1(13Z)) (PMID 22718631); TG(16:0/22:0/24:1(15Z)) (PMID 22718631); TG(16:0/22:0/18:2(9Z,12Z)) (PMID 22718631); TG(16:0/22:0/18:3(6Z,9Z,12Z)) (PMID 22718631); TG(16:0/22:0/20:2n6) (PMID 22718631); TG(16:0/22:0/20:3n6) (PMID 22718631); TG(16:0/22:0/20:4(5Z,8Z,11Z,14Z)) (PMID 22718631); TG(16:0/22:0/22:2(13Z,16Z)) (PMID 22718631); TG(16:0/22:0/22:4(7Z,10Z,13Z,16Z)) (PMID 22718631); TG(16:0/22:0/22:5(4Z,7Z,10Z,13Z,16Z)) (PMID 22718631); TG(16:0/22:0/18:3(9Z,12Z,15Z)) (PMID 22718631); TG(16:0/22:0/18:4(6Z,9Z,12Z,15Z)) (PMID 22718631); TG(16:0/22:0/20:4(8Z,11Z,14Z,17Z)) (PMID 22718631); TG(16:0/22:0/20:5(5Z,8Z,11Z,14Z,17Z)) (PMID 22718631); TG(16:0/22:0/22:5(7Z,10Z,13Z,16Z,19Z)) (PMID 22718631); TG(16:0/22:0/22:6(4Z,7Z,10Z,13Z,16Z,19Z)) (PMID 22718631); TG(16:0/22:0/O-18:0) (PMID 22718631); TG(16:0/24:0/16:0) (PMID 22718631); TG(16:0/24:0/18:0) (PMID 22718631); TG(16:0/24:0/20:0) (PMID 22718631); TG(16:0/24:0/22:0) (PMID 22718631); TG(16:0/24:0/24:0) (PMID 22718631); TG(16:0/24:0/14:1(9Z)) (PMID 22718631); TG(16:0/24:0/16:1(9Z)) (PMID 22718631); TG(16:0/24:0/18:1(11Z)) (PMID 22718631); TG(16:0/24:0/18:1(9Z)) (PMID 22718631); TG(16:0/24:0/20:1(11Z)) (PMID 22718631); TG(16:0/24:0/20:3(5Z,8Z,11Z)) (PMID 22718631); TG(16:0/24:0/22:1(13Z)) (PMID 22718631); TG(16:0/24:0/24:1(15Z)) (PMID 22718631); TG(16:0/24:0/18:2(9Z,12Z)) (PMID 22718631); TG(16:0/24:0/18:3(6Z,9Z,12Z)) (PMID 22718631); TG(16:0/24:0/20:2n6) (PMID 22718631); TG(16:0/24:0/20:3n6) (PMID 22718631); TG(16:0/24:0/20:4(5Z,8Z,11Z,14Z)) (PMID 22718631); TG(16:0/24:0/22:2(13Z,16Z)) (PMID 22718631); TG(16:0/24:0/22:4(7Z,10Z,13Z,16Z)) (PMID 22718631); TG(16:0/24:0/22:5(4Z,7Z,10Z,13Z,16Z)) (PMID 22718631); TG(16:0/24:0/18:3(9Z,12Z,15Z)) (PMID 22718631); TG(16:0/24:0/18:4(6Z,9Z,12Z,15Z)) (PMID 22718631); TG(16:0/24:0/20:4(8Z,11Z,14Z,17Z)) (PMID 22718631); TG(16:0/24:0/20:5(5Z,8Z,11Z,14Z,17Z)) (PMID 22718631); TG(16:0/24:0/22:5(7Z,10Z,13Z,16Z,19Z)) (PMID 22718631); TG(16:0/24:0/22:6(4Z,7Z,10Z,13Z,16Z,19Z)) (PMID 22718631); TG(16:0/24:0/O-18:0) (PMID 22718631); TG(16:0/14:1(9Z)/16:0) (PMID 22718631); TG(16:0/14:1(9Z)/18:0) (PMID 22718631); TG(16:0/14:1(9Z)/20:0) (PMID 22718631); TG(16:0/14:1(9Z)/22:0) (PMID 22718631); TG(16:0/14:1(9Z)/24:0) (PMID 22718631); TG(16:0/14:1(9Z)/14:1(9Z)) (PMID 22718631); TG(16:0/14:1(9Z)/16:1(9Z)) (PMID 22718631); TG(16:0/14:1(9Z)/18:1(11Z)) (PMID 22718631); TG(16:0/14:1(9Z)/18:1(9Z)) (PMID 22718631); TG(16:0/14:1(9Z)/20:1(11Z)) (PMID 22718631); TG(16:0/14:1(9Z)/20:3(5Z,8Z,11Z)) (PMID 22718631); TG(16:0/14:1(9Z)/22:1(13Z)) (PMID 22718631); TG(16:0/14:1(9Z)/24:1(15Z)) (PMID 22718631); TG(16:0/14:1(9Z)/18:2(9Z,12Z)) (PMID 22718631); TG(16:0/14:1(9Z)/18:3(6Z,9Z,12Z)) (PMID 22718631); TG(16:0/14:1(9Z)/20:2n6) (PMID 22718631); TG(16:0/14:1(9Z)/20:3n6) (PMID 22718631); TG(16:0/14:1(9Z)/20:4(5Z,8Z,11Z,14Z)) (PMID 22718631); TG(16:0/14:1(9Z)/22:2(13Z,16Z)) (PMID 22718631); TG(16:0/14:1(9Z)/22:4(7Z,10Z,13Z,16Z)) (PMID 22718631); TG(16:0/14:1(9Z)/22:5(4Z,7Z,10Z,13Z,16Z)) (PMID 22718631); TG(16:0/14:1(9Z)/18:3(9Z,12Z,15Z)) (PMID 22718631); TG(16:0/14:1(9Z)/18:4(6Z,9Z,12Z,15Z)) (PMID 22718631); TG(16:0/14:1(9Z)/20:4(8Z,11Z,14Z,17Z)) (PMID 22718631); TG(16:0/14:1(9Z)/20:5(5Z,8Z,11Z,14Z,17Z)) (PMID 22718631); TG(16:0/14:1(9Z)/22:5(7Z,10Z,13Z,16Z,19Z)) (PMID 22718631); TG(16:0/14:1(9Z)/22:6(4Z,7Z,10Z,13Z,16Z,19Z)) (PMID 22718631); TG(16:0/14:1(9Z)/O-18:0) (PMID 22718631); TG(16:0/16:1(9Z)/16:0) (PMID 22718631); TG(16:0/16:1(9Z)/22:0) (PMID 22718631); TG(16:0/16:1(9Z)/24:0) (PMID 22718631); TG(16:0/16:1(9Z)/14:1(9Z)) (PMID 22718631); TG(16:0/16:1(9Z)/18:1(11Z)) (PMID 22718631); TG(16:0/16:1(9Z)/20:3(5Z,8Z,11Z)) (PMID 22718631); TG(16:0/16:1(9Z)/22:1(13Z)) (PMID 22718631); TG(16:0/16:1(9Z)/24:1(15Z)) (PMID 22718631); TG(16:0/16:1(9Z)/18:3(6Z,9Z,12Z)) (PMID 22718631); TG(16:0/16:1(9Z)/20:2n6) (PMID 22718631); TG(16:0/16:1(9Z)/20:3n6) (PMID 22718631); TG(16:0/16:1(9Z)/22:2(13Z,16Z)) (PMID 22718631); TG(16:0/16:1(9Z)/22:4(7Z,10Z,13Z,16Z)) (PMID 22718631); TG(16:0/16:1(9Z)/22:5(4Z,7Z,10Z,13Z,16Z)) (PMID 22718631); TG(16:0/16:1(9Z)/18:3(9Z,12Z,15Z)) (PMID 22718631); TG(16:0/16:1(9Z)/18:4(6Z,9Z,12Z,15Z)) (PMID 22718631); TG(16:0/16:1(9Z)/20:4(8Z,11Z,14Z,17Z)) (PMID 22718631); TG(16:0/16:1(9Z)/20:5(5Z,8Z,11Z,14Z,17Z)) (PMID 22718631); TG(16:0/16:1(9Z)/22:5(7Z,10Z,13Z,16Z,19Z)) (PMID 22718631); TG(16:0/16:1(9Z)/22:6(4Z,7Z,10Z,13Z,16Z,19Z)) (PMID 22718631); TG(16:0/16:1(9Z)/O-18:0) (PMID 22718631); TG(16:0/18:1(11Z)/16:0) (PMID 22718631); TG(16:0/18:1(11Z)/18:0) (PMID 22718631); TG(16:0/18:1(11Z)/20:0) (PMID 22718631); TG(16:0/18:1(11Z)/22:0) (PMID 22718631); TG(16:0/18:1(11Z)/24:0) (PMID 22718631); TG(16:0/18:1(11Z)/14:1(9Z)) (PMID 22718631); TG(16:0/18:1(11Z)/16:1(9Z)) (PMID 22718631); TG(16:0/18:1(11Z)/18:1(11Z)) (PMID 22718631); TG(16:0/18:1(11Z)/18:1(9Z)) (PMID 22718631); TG(16:0/18:1(11Z)/20:1(11Z)) (PMID 22718631); TG(16:0/18:1(11Z)/20:3(5Z,8Z,11Z)) (PMID 22718631); TG(16:0/18:1(11Z)/22:1(13Z)) (PMID 22718631); TG(16:0/18:1(11Z)/24:1(15Z)) (PMID 22718631); TG(16:0/18:1(11Z)/18:2(9Z,12Z)) (PMID 22718631); TG(16:0/18:1(11Z)/18:3(6Z,9Z,12Z)) (PMID 22718631); TG(16:0/18:1(11Z)/20:2n6) (PMID 22718631); TG(16:0/18:1(11Z)/20:3n6) (PMID 22718631); TG(16:0/18:1(11Z)/20:4(5Z,8Z,11Z,14Z)) (PMID 22718631); TG(16:0/18:1(11Z)/22:2(13Z,16Z)) (PMID 22718631); TG(16:0/18:1(11Z)/22:4(7Z,10Z,13Z,16Z)) (PMID 22718631); TG(16:0/18:1(11Z)/22:5(4Z,7Z,10Z,13Z,16Z)) (PMID 22718631); TG(16:0/18:1(11Z)/18:3(9Z,12Z,15Z)) (PMID 22718631); TG(16:0/18:1(11Z)/18:4(6Z,9Z,12Z,15Z)) (PMID 22718631); TG(16:0/18:1(11Z)/20:4(8Z,11Z,14Z,17Z)) (PMID 22718631); TG(16:0/18:1(11Z)/20:5(5Z,8Z,11Z,14Z,17Z)) (PMID 22718631); TG(16:0/18:1(11Z)/22:5(7Z,10Z,13Z,16Z,19Z)) (PMID 22718631); TG(16:0/18:1(11Z)/22:6(4Z,7Z,10Z,13Z,16Z,19Z)) (PMID 22718631); TG(16:0/18:1(11Z)/O-18:0) (PMID 22718631); TG(16:0/18:1(9Z)/16:0) (PMID 22718631); TG(16:0/18:1(9Z)/18:0) (PMID 22718631); TG(16:0/18:1(9Z)/22:0) (PMID 22718631); TG(16:0/18:1(9Z)/24:0) (PMID 22718631); TG(16:0/18:1(9Z)/14:1(9Z)) (PMID 22718631); TG(16:0/18:1(9Z)/16:1(9Z)) (PMID 22718631); TG(16:0/18:1(9Z)/18:1(11Z)) (PMID 22718631); TG(16:0/18:1(9Z)/20:3(5Z,8Z,11Z)) (PMID 22718631); TG(16:0/18:1(9Z)/22:1(13Z)) (PMID 22718631); TG(16:0/18:1(9Z)/24:1(15Z)) (PMID 22718631); TG(16:0/18:1(9Z)/18:3(6Z,9Z,12Z)) (PMID 22718631); TG(16:0/18:1(9Z)/20:2n6) (PMID 22718631); TG(16:0/18:1(9Z)/20:3n6) (PMID 22718631); TG(16:0/18:1(9Z)/22:2(13Z,16Z)) (PMID 22718631); TG(16:0/18:1(9Z)/22:4(7Z,10Z,13Z,16Z)) (PMID 22718631); TG(16:0/18:1(9Z)/22:5(4Z,7Z,10Z,13Z,16Z)) (PMID 22718631); TG(16:0/18:1(9Z)/18:3(9Z,12Z,15Z)) (PMID 22718631); TG(16:0/18:1(9Z)/18:4(6Z,9Z,12Z,15Z)) (PMID 22718631); TG(16:0/18:1(9Z)/20:4(8Z,11Z,14Z,17Z)) (PMID 22718631); TG(16:0/18:1(9Z)/20:5(5Z,8Z,11Z,14Z,17Z)) (PMID 22718631); TG(16:0/18:1(9Z)/22:5(7Z,10Z,13Z,16Z,19Z)) (PMID 22718631); TG(16:0/18:1(9Z)/22:6(4Z,7Z,10Z,13Z,16Z,19Z)) (PMID 22718631); TG(16:0/18:1(9Z)/O-18:0) (PMID 22718631); TG(16:0/20:1(11Z)/16:0) (PMID 22718631); TG(16:0/20:1(11Z)/18:0) (PMID 22718631); TG(16:0/20:1(11Z)/20:0) (PMID 22718631); TG(16:0/20:1(11Z)/22:0) (PMID 22718631); TG(16:0/20:1(11Z)/24:0) (PMID 22718631); TG(16:0/20:1(11Z)/14:1(9Z)) (PMID 22718631); TG(16:0/20:1(11Z)/16:1(9Z)) (PMID 22718631); TG(16:0/20:1(11Z)/18:1(11Z)) (PMID 22718631); TG(16:0/20:1(11Z)/18:1(9Z)) (PMID 22718631); TG(16:0/20:1(11Z)/20:3(5Z,8Z,11Z)) (PMID 22718631); TG(16:0/20:1(11Z)/22:1(13Z)) (PMID 22718631); TG(16:0/20:1(11Z)/24:1(15Z)) (PMID 22718631); TG(16:0/20:1(11Z)/18:2(9Z,12Z)) (PMID 22718631); TG(16:0/20:1(11Z)/18:3(6Z,9Z,12Z)) (PMID 22718631); TG(16:0/20:1(11Z)/20:2n6) (PMID 22718631); TG(16:0/20:1(11Z)/20:3n6) (PMID 22718631); TG(16:0/20:1(11Z)/22:2(13Z,16Z)) (PMID 22718631); TG(16:0/20:1(11Z)/22:4(7Z,10Z,13Z,16Z)) (PMID 22718631)